Rhodobacter_sphaeroides_metabolic_model_iRsp1140 (Fxe/biomodels): Starch and sucrose metabolism
Organism: Cereibacter sphaeroides
9 reactions and 7 genes.

1. alpha amylase domain-containing protein (RXN0841)
   Maltose + H2O <=> 2 D-Glucose  (cytosol)
   Genes: RSP_1370

2. RXN0842
   Sucrose + H2O <=> D-Fructose + D-Glucose  (cytosol)
   Genes: RSP_1370

3. putative beta-glucosidase A (RXN0843)
   Cellobiose + H2O <=> 2 D-Glucose  (cytosol)
   Genes: RSP_2874

4. Dextrin 6-alpha-D-glucanohydrolase (RXN1708)
   Dextrin + 5 H2O <=> 6 D-Glucose  (cytosol)
   Genes: RSP_1370

5. OtsA trehalose-6-phosphate synthase (RXN0844)
   UDP-glucose + D-Glucose6-phosphate <=> UDP + alpha,alpha'-Trehalose6-phosphate + H  (cytosol)
   Genes: RSP_0948

6. putative trehalose-6-phosphate phosphatase (RXN0845)
   alpha,alpha'-Trehalose6-phosphate + H2O => alpha,alpha-Trehalose + Orthophosphate  (cytosol)
   Genes: RSP_0949

7. putative trehalose synthase (RXN0846)
   Maltose <=> alpha,alpha-Trehalose  (cytosol)
   Genes: RSP_2446

8. glycogen synthase (RXN0847)
   ADP-glucose => ADP + Glycogen + H  (cytosol)
   Genes: RSP_2885

9. glycogen phosphorylase (RXN0849)
   Glycogen + Orthophosphate => D-Glucose1-phosphate  (cytosol)
   Genes: RSP_2887

Genes: RSP_1370, RSP_2874, RSP_0948, RSP_0949, RSP_2446, RSP_2885, RSP_2887